One subsystem of AGORA 1.03 Atopobium rimae ATCC 49626, a genome-scale metabolic model of Atopobium rimae ATCC 49626: 9 reactions and 12 genes.

reaction | equation | compartment | EC | gene rule | PMID
Arginine deiminase | L-argininium(1+) + H2O -> L-citrulline + Ammonium | cytosol | - | g.2245.peg.1188 or g.2245.peg.1188 | -
Carbamate kinase | ATP + CO2 + Ammonium <-> ADP + Carbamoyl phosphate + 2 H+ | cytosol | 2.7.2.2 | g.2245.peg.378 | -
N-acetylornithine carbamoyltransferase | N(2)-acetyl-L-ornithine + Carbamoyl phosphate -> N-Acetyl-L-citrulline + phosphate | cytosol | - | 553184.4.peg.1233 or 553184.4.peg.693 | -
L-Erythro-4-Hydroxyglutamate:2-Oxoglutarate Aminotransferase | 2-Oxoglutarate + erythro-4-hydroxy-L-glutamate(1-) -> 4-hydroxy-2-oxoglutarate(2-) + L-glutamate(1-) | cytosol | 2.6.1.23 | g.2245.peg.952 or g.2245.peg.724 or g.2245.peg.1186 | -
ornithine transacetylase | N(2)-acetyl-L-ornithine + L-glutamate(1-) <-> N-acetyl-L-glutamate(2-) + Ornithine | cytosol | 2.3.1.35 | 553184.4.peg.1234 or 553184.4.peg.1254 or 553184.4.peg.369 | -
gamma-glutamyl-gamma aminobutyric acid dehydrogenase | gamma-glutamyl-gamma-butyraldehyde + H2O + NADP+ <-> gamma-glutamyl-gamma aminobutyric acid + 2 H+ + NADPH | cytosol | 1.2.1.- | g.2245.peg.532 | -
Gamma-glutamyl-gamma aminobutyric acid dehydrogenase, NAD | gamma-glutamyl-gamma-butyraldehyde + H2O + NAD+ <-> gamma-glutamyl-gamma aminobutyric acid + 2 H+ + NADH | cytosol | - | g.2245.peg.532 | -
methylthioadenosine nucleosidase | 5-Methylthioadenosine + H2O -> 5-Methylthio-D-ribose + Adenine | cytosol | 3.2.2.16, 3.2.2.9 | g.2245.peg.443 and g.2245.peg.443 | -
Succinylarginine dihydrolase | 2 H2O + 2 H+ + N2-Succinyl-L-arginine -> CO2 + 2 Ammonium + N2-Succinyl-L-ornithine | cytosol | 3.5.3.23 | g.2245.peg.1188 | -

Genes: 553184.4.peg.1233, 553184.4.peg.693, g.2245.peg.1188, g.2245.peg.378, g.2245.peg.952, g.2245.peg.724, g.2245.peg.1186, g.2245.peg.532, g.2245.peg.443, 553184.4.peg.1234, 553184.4.peg.1254, 553184.4.peg.369

Subsystem: Arginine and proline metabolism